PEP-dependent transporter in an organism or community that the file does not name
Subsystem of SRR9220408.asm1 (Gibbons-Lab/2021_microbiome_course_data), a genome-scale metabolic model of an organism or community that the file does not name. It holds 3 reactions and 2 genes.
The model file names no subsystems; reactions are grouped by the subsystem or pathway that their identifiers have in BiGG, VMH, KEGG or MetaCyc, so a group may be only a fragment of its pathway.

reaction | equation | compartment | EC | gene rule | PMID
FUCpts | L-fuculose [extracellular space] + Phosphoenolpyruvate [cytosol] → L-Fuculose 1-phosphate [cytosol] + Pyruvate [cytosol] | several | - | - | -
GLCADpts | Alpha D-glucose [extracellular space] + Phosphoenolpyruvate [cytosol] → Alpha-D-glucose 6 phosphate [cytosol] + Pyruvate [cytosol] | several | - | k141_52_90 | -
D-sorbitol transport via PEP:Pyr PTS | Phosphoenolpyruvate [cytosol] + D-Sorbitol [extracellular space] → Pyruvate [cytosol] + D-Sorbitol 6-phosphate [cytosol] | several | - | k141_26_7 | -